One subsystem of FNEF8-bin_25_2 (celawson87/reverseEcology), a genome-scale metabolic model of an organism or community that the file does not name: 3 reactions and 3 genes.
The model file names no subsystems; reactions are grouped by the subsystem or pathway that their identifiers have in BiGG, VMH, KEGG or MetaCyc, so a group may be only a fragment of its pathway.

reaction | equation | compartment | EC | gene rule | PMID
Thiamin hydrolase | H2O + Thiamin → H+ + Toxopyrimidine + 4-Methyl-5--2-hydroxyethyl-thiazole | cytosol | 3.5.99.2 | FNEF8-bin_25_2_._CDS_._7841 | -
1-Deoxy-D-xylulose-5-phosphate pyruvate-lyase (carboxylating) | Pyruvate + H+ + Glyceraldehyde3-phosphate → CO2 + 1-deoxy-D-xylulose5-phosphate | cytosol | 2.2.1.7 | FNEF8-bin_25_2_._CDS_._7263 | -
ATP:thiamin-phosphate phosphotransferase | ATP + H+ + Thiamine phosphate ⇌ ADP + TPP | cytosol | 2.7.4.16 | FNEF8-bin_25_2_._CDS_._9092 | -

Genes: FNEF8-bin_25_2_._CDS_._7841, FNEF8-bin_25_2_._CDS_._7263, FNEF8-bin_25_2_._CDS_._9092

Subsystem: Thiamine metabolism